Psychrobacter_sp_S38_bc33_testmultiplegenomes (TheMEMOLab/SalmonMicrobialGenomeAtlas_SMGA): genome-scale metabolic model of an organism or community that the file does not name
File Psychrobacter_sp_S38_bc33_testmultiplegenomes.mat in the GitHub repository TheMEMOLab/SalmonMicrobialGenomeAtlas_SMGA.

The model has 1166 reactions, 1108 metabolites and 800 genes. Metabolites by compartment: cytosol 1017, extracellular space 91.
The model file names no subsystems; reactions are grouped by the subsystem or pathway that their identifiers have in BiGG, VMH, KEGG or MetaCyc, so a group may be only a fragment of its pathway.

Subsystems (reactions, genes):
- Reactions with no subsystem: 297, 219
- Transport: 112, 133
- Exchange/demand reaction: 86, 0
- Purine metabolism: 62, 49
- Pyrimidine metabolism: 39, 30
- Fatty acid biosynthesis: 33, 16
- Arginine and proline metabolism: 26, 34
- Glycine, serine and threonine metabolism: 25, 29
- Porphyrin and chlorophyll metabolism: 20, 13
- Phenylalanine, tyrosine and tryptophan biosynthesis: 19, 17
- Lipopolysaccharide biosynthesis: 18, 13
- Glycolysis / Gluconeogenesis: 17, 29
- Alanine, aspartate and glutamate metabolism: 17, 31
- Nicotinate and nicotinamide metabolism: 15, 19
- Cysteine and methionine metabolism: 15, 15
- Ubiquinone and other terpenoid-quinone biosynthesis: 15, 13
- Histidine metabolism: 14, 20
- Fatty acid elongation: 14, 15
- Folate biosynthesis: 13, 11
- Pantothenate and CoA biosynthesis: 12, 7
- Fatty Acid Degradation: 12, 22
- Lysine biosynthesis: 12, 11
- Citrate cycle (TCA cycle): 11, 11
- Valine, leucine and isoleucine degradation: 11, 18
- Valine, leucine and isoleucine biosynthesis: 11, 9
- Pyruvate metabolism: 10, 14
- Terpenoid backbone biosynthesis: 10, 6
- Amino sugar and nucleotide sugar metabolism: 9, 7
- Riboflavin metabolism: 9, 7
- Propanoate metabolism: 9, 13
- Vitamin B6 metabolism: 8, 6
- Thiamine metabolism: 8, 5
- One carbon pool by folate: 8, 7
- biotin biosynthesis I: 8, 6
- Exchange and demand reactions: 7, 0
- Phenylalanine metabolism: 7, 20
- Pentose phosphate pathway: 7, 6
- Peptidoglycan biosynthesis: 7, 5
- Glyoxylate and dicarboxylate metabolism: 6, 9
- Glutathione metabolism: 6, 10
- Methane metabolism: 6, 6
- Biotin metabolism: 5, 4
- Streptomycin biosynthesis: 5, 1
- Benzoate degradation: 5, 8
- molybdenum cofactor biosynthesis: 5, 5
- superpathway of chorismate metabolism: 4, 3
- Lysine degradation: 4, 4
- beta-Alanine metabolism: 4, 10
- Glycerophospholipid metabolism: 4, 3
- D-Glutamine and D-glutamate metabolism: 3, 3
- Synthesis and degradation of ketone bodies: 3, 6
- Glycerolipid metabolism: 3, 11
- Nitrogen metabolism: 2, 1
- Taurine and hypotaurine metabolism: 2, 2
- Pentose and glucuronate interconversions: 2, 3
- D-Alanine metabolism: 2, 2
- Carbon fixation pathways in prokaryotes: 2, 4
- Sulfur metabolism: 2, 3
- Carbon fixation in photosynthetic organisms: 2, 3
- Inositol phosphate metabolism: 2, 1
- Butanoate metabolism: 2, 8
- Tyrosine metabolism: 2, 5
- Fructose and mannose metabolism: 2, 3
- Tryptophan metabolism: 2, 2
- adenosylcobalamin biosynthesis II (aerobic): 2, 1
- long-chain fatty acid activation: 2, 6
- Lipoic acid metabolism: 2, 1
- Lipid A-core biosynthesis (E. coli K-12): 2, 0
- aerobic respiration I (cytochrome c): 2, 7
- (aminomethyl)phosphonate degradation: 1, 1
- iron reduction and absorption: 1, 0
- pyruvate fermentation to acetate and lactate I: 1, 3
- pyruvate fermentation to ethanol II: 1, 1
- superoxide radicals degradation: 1, 2
- Galactose metabolism: 1, 2
- beta-alanine biosynthesis II: 1, 1
- superpathway of (Kdo)2-lipid A biosynthesis: 1, 1
- L-lysine biosynthesis I: 1, 2
- L-valine degradation I: 1, 1
- phenylmercury acetate degradation: 1, 2
- Biosynthesis of siderophore group nonribosomal peptides: 1, 2
- Selenocompound metabolism: 1, 1
- aminopropanol phosphate biosynthesis II: 1, 1
- Cyanoamino acid metabolism: 1, 1
- Styrene degradation: 1, 2
- rubber biosynthesis: 1, 1
- Aminobenzoate degradation: 1, 2
- formaldehyde oxidation II (glutathione-dependent): 1, 1
- Geraniol degradation: 1, 1
- 9-decynoate biosynthesis: 1, 1
- ATP biosynthesis: 1, 9
- superpathway of histidine, purine, and pyrimidine biosynthesis: 1, 1
- sporopollenin precursors biosynthesis: 1, 1
- Biosynthesis of unsaturated fatty acids: 1, 1
- superpathway of methylglyoxal degradation: 1, 2
- superpathway of phospholipid biosynthesis I (bacteria): 1, 1
- thiamine diphosphate biosynthesis I (E. coli): 1, 1
- lipoate biosynthesis and incorporation III (Bacillus): 1, 1
- L-lysine degradation VII: 1, 0
- cytidylyl molybdenum cofactor biosynthesis: 1, 1
- thiazole biosynthesis II (aerobic bacteria): 1, 1
- biotin biosynthesis II: 1, 1
- arsenic detoxification (yeast): 1, 1
- methylerythritol phosphate pathway I: 1, 1
- methanogenesis from H2 and CO2: 1, 1

Biomass reaction GramNegativeBiomass auto biomass: 40.1102 ATP + 35.5403 H2O + 0.00280616 Thiamine diphosphate + 0.00280616 Riboflavin + 0.00280616 Fe2+ + 0.00280616 Iron (Fe3+) + 0.00280616 Nicotinamide adenine dinucleotide + 0.00280616 Nicotinamide adenine dinucleotide phosphate + 0.219088 L-Glutamate + 0.219088 L-Glutamine + 0.00280616 Reduced glutathione + 0.00280616 Coenzyme A + 0.0908319 UTP + 0.00280616 FMN + 0.00280616 Flavin adenine dinucleotide oxidized + 0.00280616 Pyridoxal 5'-phosphate + 0.127801 L-Methionine + 0.00280616 S-Adenosyl-L-methionine + 0.179456 L-Serine + 0.427934 L-Alanine + 0.00280616 Protoheme + 0.135407 GTP + 0.200831 L-Aspartate + 0.50987 Glycine + 0.00280616 UDP-N-acetyl-D-glucosamine + 0.285438 L-Lysine + 0.200831 L-Asparagine + 0.0841036 CTP + 0.00280616 Sulfate + 0.246697 L-Arginine + 0.00280616 Putrescine + 0.184355 L-Proline + 0.0472019 L-Tryptophan + 0.154519 L-Phenylalanine + 0.120677 L-Tyrosine + 0.0761465 L-Cysteine + 0.00280616 5,6,7,8-Tetrahydrofolate + 0.00280616 10-Formyltetrahydrofolate + 0.00280616 5-Methyltetrahydrofolate + 0.211073 L-Threonine + 0.00280616 Biotin + 0.375389 L-Leucine + 0.0183611 DATP + 0.0792636 L-Histidine + 0.352233 L-Valine + 0.00280616 Adenosylcobalamin + 0.0136827 DGTP + 0.0183611 DTTP + 0.241799 L-Isoleucine + 0.0136827 DCTP + 0.00280616 Siroheme + 0.0250106 Undecaprenyl diphosphate + 0.00280616 Zinc + 0.00280616 Spermidine + 0.00280616 Potassium + 0.00280616 ACP + 0.00280616 Calcium + 0.00280616 Copper + 0.00280616 Magnesium + 0.00280616 Manganese + 0.00280616 Chloride + 0.00280616 Co2+ + 0.00280616 Ubiquinone-8 + 0.00280616 Menaquinone 8 + 0.00280616 2-Demethylmenaquinone 8 + 0.0250106 Core oligosaccharide lipid A + 0.0311453 Phosphatidylglycerol (dioctadecanoyl, n-C18:0) + 0.0311453 Phosphatidylethanolamine (dioctadecanoyl, n-C18:0) + 0.0250106 PGP + 0.0311453 Cardiolipin (tetraoctadecanoyl, n-C18:0) + proteinsynth + dnarep + rnatrans => 40 H+ + 40 ADP + 39.9972 Phosphate + Biomass: total + 0.484606 Diphosphate + 0.00280616 5,6-Dimethylbenzimidazole + 0.00280616 Cobinamide + 0.00280616 Apoprotein + 0.0250106 PGPm1